Pathway: Biosynthesis of cofactors - Sphingosinicella wutangchuni LY54
KEGG pathway swu01240
Organism: Sphingosinicella wutangchuni LY54 (Prokaryotes > Bacteria > Alphaproteobacteria > Sphingomonas)
Genes are placed on KEGG's reference pathway by orthology. The organism may not use every step.
Only part of this genome's gene assignments is listed here.
Class: Pathway map

Reactions
* Malonyl-[acp] methyl ester => 3-Ketoglutaryl-[acp] methyl ester. Malonyl-[acp] methyl ester + Malonyl-[acyl-carrier protein] <=> 3-Ketoglutaryl-[acp] methyl ester + CO2 + Acyl-carrier protein (R10115, EC 2.3.1.179). Catalysed by 3-oxoacyl-[acyl-carrier-protein] synthase II: fabF (SH591_15855).
* Enoylglutaryl-[acp] methyl ester => Glutaryl-[acp] methyl ester. Enoylglutaryl-[acp] methyl ester + NADPH + H+ <=> Glutaryl-[acp] methyl ester + NADP+ (R10118, EC 1.3.1.10). Catalysed by enoyl-[acyl-carrier protein] reductase I: fabI (SH591_06660).
* Glutaryl-[acp] methyl ester => 3-Ketopimeloyl-[acp] methyl ester. Glutaryl-[acp] methyl ester + Malonyl-[acyl-carrier protein] <=> 3-Ketopimeloyl-[acp] methyl ester + CO2 + Acyl-carrier protein (R10119, EC 2.3.1.179). Catalysed by 3-oxoacyl-[acyl-carrier-protein] synthase II: fabF.
* Enoylpimeloyl-[acp] methyl ester => Pimeloyl-[acyl-carrier protein] methyl ester. Enoylpimeloyl-[acp] methyl ester + NADPH + H+ <=> Pimeloyl-[acyl-carrier protein] methyl ester + NADP+ (R10122, EC 1.3.1.10). Catalysed by enoyl-[acyl-carrier protein] reductase I: fabI.
* GTP => 2,5-Diamino-6-(5-phospho-D-ribosylamino)pyrimidin-4(3H)-one. GTP + 4 H2O <=> Formate + 2,5-Diamino-6-(5-phospho-D-ribosylamino)pyrimidin-4(3H)-one + 2 Orthophosphate (R00425, EC 3.5.4.25). Catalysed by 3,4-dihydroxy 2-butanone 4-phosphate synthase / GTP cyclohydrolase II: ribB (SH591_09750).
* D-Ribulose 5-phosphate => L-3,4-Dihydroxybutan-2-one 4-phosphate. D-Ribulose 5-phosphate <=> L-3,4-Dihydroxybutan-2-one 4-phosphate + Formate (R07281, EC 4.1.99.12). Catalysed by 3,4-dihydroxy 2-butanone 4-phosphate synthase / GTP cyclohydrolase II: ribB.
* 5-Amino-6-(1-D-ribitylamino)uracil + L-3,4-Dihydroxybutan-2-one 4-phosphate => 6,7-Dimethyl-8-(D-ribityl)lumazine. 5-Amino-6-(1-D-ribitylamino)uracil + L-3,4-Dihydroxybutan-2-one 4-phosphate <=> 6,7-Dimethyl-8-(D-ribityl)lumazine + 2 H2O + Orthophosphate (R04457, EC 2.5.1.78). Catalysed by 6,7-dimethyl-8-ribityllumazine synthase: ribH (SH591_09755).
* Thiamin monophosphate => Thiamin diphosphate. ATP + Thiamin monophosphate <=> ADP + Thiamin diphosphate (R00617, EC 2.7.4.16). Catalysed by thiamine-monophosphate kinase: thiL (SH591_10925).
* Glycine => 5-Aminolevulinate. Succinyl-CoA + Glycine <=> 5-Aminolevulinate + CoA + CO2 (R00830, EC 2.3.1.37). Catalysed by 5-aminolevulinate synthase: hemA (SH591_16175).
* O-Phospho-4-hydroxy-L-threonine => 2-Amino-3-oxo-4-phosphonooxybutyrate. O-Phospho-4-hydroxy-L-threonine + NAD+ <=> 2-Amino-3-oxo-4-phosphonooxybutyrate + NADH + H+ (R05681, EC 1.1.1.262). Catalysed by 4-hydroxythreonine-4-phosphate dehydrogenase: pdxA (SH591_01155).
* 2-Amino-3-oxo-4-phosphonooxybutyrate => 3-Amino-2-oxopropyl phosphate. 2-Amino-3-oxo-4-phosphonooxybutyrate <=> 3-Amino-2-oxopropyl phosphate + CO2 (R07406, EC 1.1.1.262). Catalysed by 4-hydroxythreonine-4-phosphate dehydrogenase: pdxA.
* L-Glutamine => Carbamoyl phosphate. 2 ATP + L-Glutamine + HCO3- + H2O <=> 2 ADP + Orthophosphate + L-Glutamate + Carbamoyl phosphate (R00575, EC 6.3.5.5). Catalysed by carbamoyl-phosphate synthase large subunit: carB (SH591_01715).
* Orotate + 5-Phospho-alpha-D-ribose 1-diphosphate => Orotidine 5'-phosphate. Orotidine 5'-phosphate + Diphosphate <=> Orotate + 5-Phospho-alpha-D-ribose 1-diphosphate (R01870, EC 2.4.2.10). Catalysed by orotate phosphoribosyltransferase: pyrE (SH591_08285).
* Iminoaspartate => Quinolinate. Quinolinate + 2 H2O + Orthophosphate <=> Iminoaspartate + Glycerone phosphate (R04292, EC 2.5.1.72). Catalysed by quinolinate synthase: nadA (SH591_04155).
* N6-(1,2-Dicarboxyethyl)-AMP => AMP. N6-(1,2-Dicarboxyethyl)-AMP <=> Fumarate + AMP (R01083, EC 4.3.2.2). Catalysed by adenylosuccinate lyase: purB (SH591_03020).
* Enzyme N6-(dihydrolipoyl)lysine <=> Enzyme N6-(lipoyl)lysine. Enzyme N6-(dihydrolipoyl)lysine + NAD+ <=> Enzyme N6-(lipoyl)lysine + NADH + H+ (R07618, EC 1.8.1.4). Catalysed by dihydrolipoyl dehydrogenase: lpdA (SH591_10060), lpdA (SH591_10235).
* L-Methionine => S-Adenosyl-L-methionine. Orthophosphate + Diphosphate + S-Adenosyl-L-methionine <=> ATP + L-Methionine + H2O (R00177, EC 2.5.1.6). Catalysed by S-adenosylmethionine synthetase: metK (SH591_11855).

Modules complete in this genome
* Adenine ribonucleotide biosynthesis, IMP => ADP,ATP (M00049)
